A KEGG organism pathway
Organism: Polynucleobacter sp. SHI8 (Prokaryotes > Bacteria > Betaproteobacteria > Polynucleobacter)
The steps and any description are KEGG's general ones. This genome's genes are matched to them by orthology.
Only part of this genome's gene assignments is listed here.

[Reactions]
L-Tyrosine => L-Tyrosyl-tRNA(Tyr). ATP + L-Tyrosine + tRNA(Tyr) <=> AMP + Diphosphate + L-Tyrosyl-tRNA(Tyr) (R02918, EC 6.1.1.1). Catalysed by tyrosyl-tRNA synthetase: tyrS (PSHI8_21750).
L-Alanine => L-Alanyl-tRNA. ATP + L-Alanine + tRNA(Ala) <=> AMP + Diphosphate + L-Alanyl-tRNA (R03038, EC 6.1.1.7). Catalysed by alanyl-tRNA synthetase: alaS (PSHI8_19870).
L-Arginine => L-Arginyl-tRNA(Arg). ATP + L-Arginine + tRNA(Arg) <=> AMP + Diphosphate + L-Arginyl-tRNA(Arg) (R03646, EC 6.1.1.19). Catalysed by arginyl-tRNA synthetase: argS (PSHI8_22760).
L-Asparaginyl-tRNA(Asn) => L-Aspartyl-tRNA(Asn). L-Asparaginyl-tRNA(Asn) + L-Glutamate + Orthophosphate + ADP <=> L-Aspartyl-tRNA(Asn) + L-Glutamine + ATP + H2O (R04212, EC 6.3.5.6). Catalysed by aspartyl-tRNA(Asn)/glutamyl-tRNA(Gln) amidotransferase subunit A: PSHI8_08330, gatA_1 (PSHI8_08910), gatA_2 (PSHI8_23180); aspartyl-tRNA(Asn)/glutamyl-tRNA(Gln) amidotransferase subunit B: gatB (PSHI8_23170); aspartyl-tRNA(Asn)/glutamyl-tRNA(Gln) amidotransferase subunit C: gatC (PSHI8_23190).
L-Cysteine => L-Cysteinyl-tRNA(Cys). ATP + L-Cysteine + tRNA(Cys) <=> AMP + Diphosphate + L-Cysteinyl-tRNA(Cys) (R03650, EC 6.1.1.16). Catalysed by cysteinyl-tRNA synthetase: cysS (PSHI8_16080).
L-Glutamine => Glutaminyl-tRNA. ATP + L-Glutamine + tRNA(Gln) <=> AMP + Diphosphate + Glutaminyl-tRNA (R03652, EC 6.1.1.18). Catalysed by glutaminyl-tRNA synthetase: glnS (PSHI8_19900).
Glutaminyl-tRNA => L-Glutamyl-tRNA(Gln). Glutaminyl-tRNA + L-Glutamate + Orthophosphate + ADP <=> L-Glutamyl-tRNA(Gln) + L-Glutamine + ATP + H2O (R03905, EC 6.3.5.7). Catalysed by aspartyl-tRNA(Asn)/glutamyl-tRNA(Gln) amidotransferase subunit A: PSHI8_08330, gatA_1, gatA_2; aspartyl-tRNA(Asn)/glutamyl-tRNA(Gln) amidotransferase subunit B: gatB; aspartyl-tRNA(Asn)/glutamyl-tRNA(Gln) amidotransferase subunit C: gatC.
Glycine => Glycyl-tRNA(Gly). ATP + Glycine + tRNA(Gly) <=> AMP + Diphosphate + Glycyl-tRNA(Gly) (R03654, EC 6.1.1.14). Catalysed by glycyl-tRNA synthetase alpha chain: glyQ (PSHI8_21560); glycyl-tRNA synthetase beta chain: glyS (PSHI8_21570).
L-Histidine => L-Histidyl-tRNA(His). ATP + L-Histidine + tRNA(His) <=> AMP + Diphosphate + L-Histidyl-tRNA(His) (R03655, EC 6.1.1.21). Catalysed by histidyl-tRNA synthetase: hisS (PSHI8_09820).
L-Isoleucine => L-Isoleucyl-tRNA(Ile). ATP + L-Isoleucine + tRNA(Ile) <=> AMP + Diphosphate + L-Isoleucyl-tRNA(Ile) (R03656, EC 6.1.1.5). Catalysed by isoleucyl-tRNA synthetase: ileS1 (PSHI8_20080).
L-Leucine => L-Leucyl-tRNA. ATP + L-Leucine + tRNA(Leu) <=> AMP + Diphosphate + L-Leucyl-tRNA (R03657, EC 6.1.1.4). Catalysed by leucyl-tRNA synthetase: leuS (PSHI8_02520).
L-Lysine => L-Lysyl-tRNA. ATP + L-Lysine + tRNA(Lys) <=> AMP + Diphosphate + L-Lysyl-tRNA (R03658, EC 6.1.1.6). Catalysed by lysyl-tRNA synthetase, class II: lysS (PSHI8_08800).
L-Methionine => L-Methionyl-tRNA. ATP + L-Methionine + tRNA(Met) <=> AMP + Diphosphate + L-Methionyl-tRNA (R03659, EC 6.1.1.10). Catalysed by methionyl-tRNA synthetase: metG (PSHI8_05740).
L-Phenylalanine => L-Phenylalanyl-tRNA(Phe). ATP + L-Phenylalanine + tRNA(Phe) <=> AMP + Diphosphate + L-Phenylalanyl-tRNA(Phe) (R03660, EC 6.1.1.20). Catalysed by phenylalanyl-tRNA synthetase alpha chain: pheS (PSHI8_15700); phenylalanyl-tRNA synthetase beta chain: pheT (PSHI8_15690).
L-Proline => L-Prolyl-tRNA(Pro). ATP + L-Proline + tRNA(Pro) <=> AMP + Diphosphate + L-Prolyl-tRNA(Pro) (R03661, EC 6.1.1.15). Catalysed by prolyl-tRNA synthetase: proS (PSHI8_02140).
L-Serine => L-Seryl-tRNA(Ser). ATP + L-Serine + tRNA(Ser) <=> AMP + Diphosphate + L-Seryl-tRNA(Ser) (R03662, EC 6.1.1.11). Catalysed by seryl-tRNA synthetase: serS (PSHI8_17320).
L-Threonine => L-Threonyl-tRNA(Thr). ATP + L-Threonine + tRNA(Thr) <=> AMP + Diphosphate + L-Threonyl-tRNA(Thr) (R03663, EC 6.1.1.3). Catalysed by threonyl-tRNA synthetase: thrS (PSHI8_15740).
L-Tryptophan => L-Tryptophanyl-tRNA(Trp). ATP + L-Tryptophan + tRNA(Trp) <=> AMP + Diphosphate + L-Tryptophanyl-tRNA(Trp) (R03664, EC 6.1.1.2). Catalysed by tryptophanyl-tRNA synthetase: trpS (PSHI8_16270).
L-Valine => L-Valyl-tRNA(Val). ATP + L-Valine + tRNA(Val) <=> AMP + Diphosphate + L-Valyl-tRNA(Val) (R03665, EC 6.1.1.9). Catalysed by valyl-tRNA synthetase: valS (PSHI8_19840).
L-Aspartate => L-Aspartyl-tRNA(Asp). tRNA(Asp) + L-Aspartate + ATP <=> L-Aspartyl-tRNA(Asp) + Diphosphate + AMP (R05577, EC 6.1.1.12). Catalysed by aspartyl-tRNA synthetase: aspS (PSHI8_21850).
L-Glutamate => L-Glutamyl-tRNA(Glu). tRNA(Glu) + L-Glutamate + ATP <=> L-Glutamyl-tRNA(Glu) + Diphosphate + AMP (R05578, EC 6.1.1.17). Catalysed by glutamyl-tRNA synthetase: gltX (PSHI8_08980).
L-Serine => L-Seryl-tRNA(Sec). ATP + L-Serine + tRNA(Sec) <=> AMP + Diphosphate + L-Seryl-tRNA(Sec) (R08218, EC 6.1.1.11). Catalysed by seryl-tRNA synthetase: serS.

[Other genes on the map]
PSHI8_t00200: tRNA-Asn [K14220]
PSHI8_t00260: tRNA-Cys [K14222]
PSHI8_t00040: tRNA-Tyr [K14236]

This pathway is Aminoacyl-tRNA biosynthesis - Polynucleobacter sp. SHI8.
KEGG pathway poln00970
Class: Genetic Information Processing > Translation
